One subsystem of KBase model GCF_001465835.2, a genome-scale metabolic model of Planococcus kocurii: 9 reactions and 19 genes.
The model file names no subsystems; reactions are grouped by the subsystem or pathway that their identifiers have in BiGG, VMH, KEGG or MetaCyc, so a group may be only a fragment of its pathway.

- (R)-3-Hydroxybutanoyl-CoA ⇌ H2O + Crotonyl-CoA in the cytosol. (3R)-3-Hydroxybutanoyl-CoA hydro-lyase (EC 4.2.1.55), encoded by AUO94_RS03590. KEGG R03027.
- NAD + Glycerate ⇌ NADH + H+ + Tartronate semialdehyde in the cytosol. (R)-Glycerate:NAD+ oxidoreductase (EC 1.1.1.60), encoded by AUO94_RS13930. KEGG R01745.
- NADP + Glycerate ⇌ NADPH + H+ + Tartronate semialdehyde in the cytosol. (R)-Glycerate:NADP+ oxidoreductase (EC 1.1.1.60), encoded by AUO94_RS13930. KEGG R01747.
- Isocitrate ⇌ Succinate + Glyoxalate in the cytosol. isocitrate glyoxylate-lyase (succinate-forming) (EC 4.1.3.1), encoded by AUO94_RS16795. KEGG R00479.
- H2O + NAD + Glyoxalate ⇌ NADH + 2 H+ + Oxalate in the cytosol. aldehyde dehydrogenase (glyoxylate, NAD), encoded by AUO94_RS05855 and AUO94_RS13820 and AUO94_RS16890 and AUO94_RS10800 and AUO94_RS04350 and AUO94_RS05085 and AUO94_RS04615.
- H2O + NAD + Glycolaldehyde → NADH + 2 H+ + Glycolate in the cytosol. glycolaldehyde:NAD+ oxidoreductase (EC 1.2.1.21), encoded by AUO94_RS06605. KEGG R01333.
- O2 + Glycolate → H2O2 + Glyoxalate in the cytosol. Glycolate:oxygen 2-oxidoreductase (EC 1.1.3.15), encoded by AUO94_RS04910. KEGG R00475.
- 2 H2O2 → 2 H2O + O2 in the cytosol. hydrogen-peroxide:hydrogen-peroxide oxidoreductase (EC 1.11.1.21, 1.11.1.6), encoded by AUO94_RS07160 and AUO94_RS06940 and AUO94_RS11405 and AUO94_RS09085. KEGG R00009.
- NAD + Formate → NADH + CO2 in the cytosol. Formate:NAD+ oxidoreductase (EC 1.17.1.9, 1.2.1.2), encoded by AUO94_RS16805 or (AUO94_RS16810 and AUO94_RS16815). KEGG R00519.

Genes: AUO94_RS03590, AUO94_RS13930, AUO94_RS16795, AUO94_RS06605, AUO94_RS05855, AUO94_RS13820, AUO94_RS16890, AUO94_RS10800, AUO94_RS04350, AUO94_RS05085, AUO94_RS04615, AUO94_RS07160, AUO94_RS06940, AUO94_RS11405, AUO94_RS09085, AUO94_RS04910, AUO94_RS16805, AUO94_RS16810, AUO94_RS16815

Subsystem: Glyoxylate and dicarboxylate metabolism